Valine, leucine and isoleucine biosynthesis in an organism or community that the file does not name
Subsystem of AAA028A23_SEED_model (joshamilton/Hamilton_acI_2017), a genome-scale metabolic model of an organism or community that the file does not name. It holds 7 reactions and 4 genes.
The model file names no subsystems; reactions are grouped by the subsystem or pathway that their identifiers have in BiGG, VMH, KEGG or MetaCyc, so a group may be only a fragment of its pathway.

1. 2 3 Dihydroxy 3 methylpentanoate hydro lyase, EC 4.2.1.9
   2,3-Dihydroxy-3-methylvalerate -> 3MOP + H2O  (cytosol_0)
   Genes: AAA028A23_CDS_1567

2. 2 3 Dihydroxy 3 methylpentanoate NADP oxidoreductase, EC 1.1.1.86
   NADP + 2,3-Dihydroxy-3-methylvalerate <-> H+ + (R)-3-Hydroxy-3-methyl-2-oxopentanoate + NADPH  (cytosol_0)
   Genes: AAA028A23_CDS_1564

3. (S)-2-Aceto-2-hydroxybutanoate:NADP+ oxidoreductase (isomerizing), EC 5.4.99.3
   2-Aceto-2-hydroxybutanoate <-> (R)-3-Hydroxy-3-methyl-2-oxopentanoate  (cytosol_0)
   Genes: AAA028A23_CDS_1564

4. 2-Isopropylmalate hydro-lyase, EC 4.2.1.33
   2-Isopropylmalate <-> 2-Isopropylmaleate + H2O  (cytosol_0)
   Genes: AAA028A23_CDS_1244 or AAA028A23_CDS_1243

5. 3-Isopropylmalate hydro-lyase, EC 4.2.1.33
   3-Isopropylmalate <-> 2-Isopropylmaleate + H2O  (cytosol_0)
   Genes: AAA028A23_CDS_1243 and AAA028A23_CDS_1244

6. 2 3 Dihydroxy 3 methylbutanoate NADP oxidoreductase, EC 1.1.1.86
   NADP + 2,3-Dihydroxy-isovalerate <-> H+ + 2-Oxo-3-hydroxyisovalerate + NADPH  (cytosol_0)
   Genes: AAA028A23_CDS_1564

7. 2-Oxo-4-methyl-3-carboxypentanoate decarboxylation
   2-isopropyl-3-oxosuccinate + H+ -> CO2 + 4MOP  (cytosol_0)
   Genes: unknown gene